Model Exported from COBRA Toolbox (segrelab/Prochlorococcus_Model): Folate biosynthesis
Organism: Prochlorococcus marinus subsp. pastoris str. CCMP1986
19 reactions and 13 genes.

1. GTP 7,8-8,9-dihydrolase (R00424)
   H2O + GTP -> Formate + 7_8-Dihydroneopterin 3-triphosphate  (cytoplasm)
   Genes: COBRAProtein204

2. 2-Amino-4-hydroxy-6-(erythro-1,2,3-trihydroxypropyl) dihydropteridine triphosphate phosphohydrolase (R04620)
   3 H2O + 7_8-Dihydroneopterin 3-triphosphate -> 3 Orthophosphate + 2-Amino-4-hydroxy-6-(D-erythro-1 2 3-trihydroxypropyl)-7 8-dihydropteridine  (cytoplasm)

3. 2-amino-4-hydroxy-6-(D-erythro-1,2,3-trihydroxypropyl)-7,8-dihydropteridine glycolaldehyde-lyase (R03504)
   2-Amino-4-hydroxy-6-(D-erythro-1 2 3-trihydroxypropyl)-7 8-dihydropteridine -> Glycolaldehyde + 2-Amino-4-hydroxy-6-hydroxymethyl-7_8-dihydropteridine  (cytoplasm)
   Genes: COBRAProtein304 and COBRAProtein116 and COBRAProtein228

4. 2-amino-4-hydroxy-6-hydroxymethyl-7,8-dihydropteridine:4-aminobenzoate 2-amino-4-hydroxydihydropteridine-6-methenyltransferase (R03066)
   4-Aminobenzoate + 2-Amino-4-hydroxy-6-hydroxymethyl-7_8-dihydropteridine -> H2O + Dihydropteroate  (cytoplasm)
   Genes: COBRAProtein304 and COBRAProtein116 and COBRAProtein228

5. 7,8-dihydropteroate:L-glutamate ligase (R02237)
   ATP + L-Glutamate + Dihydropteroate -> ADP + Orthophosphate + Dihydrofolate  (cytoplasm)
   Genes: COBRAProtein439

6. ATP:2-amino-4-hydroxy-6-hydroxymethyl-7,8-dihydropteridine 6-pyrophosphotransferase (R03503)
   ATP + 2-Amino-4-hydroxy-6-hydroxymethyl-7_8-dihydropteridine -> AMP + 2-Amino-7_8-dihydro-4-hydroxy-6-(diphosphooxymethyl)pteridine  (cytoplasm)
   Genes: COBRAProtein304 and COBRAProtein116 and COBRAProtein228

7. 2-amino-4-hydroxy-6-hydroxymethyl-7,8-dihydropteridine-diphosphate:4-aminobenzoate 2-amino-4-hydroxydihydropteridine-6-methenyltransferase (R03067)
   4-Aminobenzoate + 2-Amino-7_8-dihydro-4-hydroxy-6-(diphosphooxymethyl)pteridine -> Diphosphate + Dihydropteroate  (cytoplasm)
   Genes: COBRAProtein304

8. 7,8-dihydroneopterin 3-triphosphate acetaldehyde-lyase (R09959)
   H2O + 7_8-Dihydroneopterin 3-triphosphate -> Acetaldehyde + Triphosphate + 6-Carboxy-5 6 7 8-tetrahydropterin  (cytoplasm)
   Genes: COBRAProtein33 and COBRAProtein223

9. 6-carboxy-5,6,7,8-tetrahydropterin ammonia-lyase (R10002)
   6-Carboxy-5 6 7 8-tetrahydropterin -> Ammonia + 7-Carboxy-7-carbaguanine  (cytoplasm)
   Genes: COBRAProtein555

10. 7-carboxy-7-carbaguanine:ammonia ligase (ADP-forming) (R09978)
   ATP + Ammonia + 7-Carboxy-7-carbaguanine -> H2O + ADP + Orthophosphate + 7-Cyano-7-carbaguanine  (cytoplasm)
   Genes: COBRAProtein556

11. queuine:NADP+ oxidoreductase (R07605)
   2 NADPH + 2 H+ + 7-Cyano-7-carbaguanine -> 2 NADP+ + 7-Aminomethyl-7-carbaguanine  (cytoplasm)
   Genes: COBRAProtein481

12. GTP 8,9-hydrolase (R00428)
   H2O + GTP -> Formamidopyrimidine nucleoside triphosphate  (cytoplasm)
   Genes: COBRAProtein204

13. formamidopyrimidine nucleoside triphosphate amidohydrolase (R05046)
   H2O + Formamidopyrimidine nucleoside triphosphate -> Formate + 2_5-Diaminopyrimidine nucleoside triphosphate  (cytoplasm)
   Genes: COBRAProtein204

14. 2,5-diaminopyrimidine nucleoside triphosphate mutase (R05048)
   2_5-Diaminopyrimidine nucleoside triphosphate -> 2 5-Diamino-6-(5-triphosphoryl-3 4-trihydroxy-2-oxopentyl)-amino-4-oxopyrimidine  (cytoplasm)
   Genes: COBRAProtein204

15. 2-amino-4-hydroxy-6-(erythro-1,2,3-trihydroxypropyl) dihydropteridine triphosphate hydrolase (R04639)
   2 5-Diamino-6-(5-triphosphoryl-3 4-trihydroxy-2-oxopentyl)-amino-4-oxopyrimidine -> H2O + 7_8-Dihydroneopterin 3-triphosphate  (cytoplasm)
   Genes: COBRAProtein204

16. chorismate:L-glutamine aminotransferase (R01716)
   L-Glutamine + Chorismate -> L-Glutamate + 4-Amino-4-deoxychorismate  (cytoplasm)
   Genes: COBRAProtein72 and COBRAProtein557 and COBRAProtein558

17. 4-amino-4-deoxychorismate pyruvate-lyase (R05553)
   4-Amino-4-deoxychorismate -> Pyruvate + 4-Aminobenzoate  (cytoplasm)
   Genes: COBRAProtein72 and COBRAProtein557 and COBRAProtein558

18. Tetrahydrofolate:L-glutamate gamma-ligase (R00942)
   ATP + L-Glutamate + Tetrahydrofolate -> ADP + Orthophosphate + THF-L-glutamate  (cytoplasm)
   Genes: COBRAProtein439

19. tetrahydropteroyl-gamma-polyglutamate:L-glutamate gamma-ligase (R04241)
   ATP + L-Glutamate + THF-L-glutamate -> ADP + Orthophosphate + THF-polyglutamate  (cytoplasm)
   Genes: COBRAProtein439

Genes: COBRAProtein204, COBRAProtein439, COBRAProtein72, COBRAProtein557, COBRAProtein558, COBRAProtein304, COBRAProtein116, COBRAProtein228, COBRAProtein481, COBRAProtein33, COBRAProtein223, COBRAProtein556, COBRAProtein555